Exopolysaccharide biosynthesis - Salmonella enterica subsp. enterica serovar Typhimurium var. 5- CFSAN001921
KEGG pathway setc00543
Organism: Salmonella enterica subsp. enterica serovar Typhimurium var. 5- CFSAN001921 (Prokaryotes > Bacteria > Enterobacteria > Salmonella)
Projected from a reference pathway through KEGG orthologs, so not all of it need apply to this organism.
Class: Metabolism > Glycan biosynthesis and metabolism

Genes
CFSAN001921_06265: UDP-glucose lipid carrier transferase [K03606; EC 2.7.8.31]
CFSAN001921_06250: glycosyl transferase [K03208]
CFSAN001921_06230: acyl transferase [K03818; EC 2.3.1.-]
CFSAN001921_06225: glycosyl transferase [K13683; EC 2.4.-.-]
CFSAN001921_06215: glycosyl transferase [K13684; EC 2.4.-.-]
CFSAN001921_06210: acyl transferase [K03819; EC 2.3.1.-]
CFSAN001921_06205: glycosyl transferase [K25875]
CFSAN001921_06280: colanic acid biosynthesis glycosyltransferase WcaL [K16703; EC 2.4.-.-]
CFSAN001921_06275: colanic acid biosynthesis protein [K16710]
CFSAN001921_20840: UDP-phosphate alpha-N-acetylglucosaminyl 1-phosphate transferase [K02851; EC 2.7.8.33, 2.7.8.35]
CFSAN001921_20785: UDP-N-acetyl-D-mannosaminuronic acid transferase [K02852; EC 2.4.1.180]
CFSAN001921_20795: 4-alpha-L-fucosyltransferase [K12582; EC 2.4.1.325]
cysE (CFSAN001921_21950): serine acetyltransferase [K00640; EC 2.3.1.30]
